Microbial metabolism in diverse environments - Butyricimonas faecalis
KEGG pathway buy01120
Organism: Butyricimonas faecalis (Prokaryotes > Bacteria > Bacteroidota > Butyricimonas)
Genes are placed on KEGG's reference pathway by orthology. The organism may not use every step.
Class: Pathway map

[Pentose phosphate pathway (Pentose phosphate cycle) (module M00004, complete in this genome)]
(1) beta-D-Glucose 6-phosphate <=> D-Glucono-1,5-lactone 6-phosphate. beta-D-Glucose 6-phosphate + NADP+ <=> D-Glucono-1,5-lactone 6-phosphate + NADPH + H+ (R02736, EC 1.1.1.363, 1.1.1.49). Catalysed by glucose-6-phosphate 1-dehydrogenase: zwf (D8S85_18010). Alternatively: beta-D-Glucose 6-phosphate + NAD+ <=> D-Glucono-1,5-lactone 6-phosphate + NADH + H+ (R10907, EC 1.1.1.363). Catalysed by glucose-6-phosphate 1-dehydrogenase: zwf.
(2) D-Glucono-1,5-lactone 6-phosphate <=> 6-Phospho-D-gluconate. D-Glucono-1,5-lactone 6-phosphate + H2O <=> 6-Phospho-D-gluconate (R02035, EC 3.1.1.31). Catalysed by 6-phosphogluconolactonase: pgl (D8S85_06800).
(3) 6-Phospho-D-gluconate <=> D-Ribulose 5-phosphate. 6-Phospho-D-gluconate + NADP+ <=> D-Ribulose 5-phosphate + CO2 + NADPH + H+ (R01528, EC 1.1.1.44). Catalysed by 6-phosphogluconate dehydrogenase: gnd (D8S85_18005). Alternatively: 6-Phospho-D-gluconate + NAD+ <=> D-Ribulose 5-phosphate + CO2 + NADH + H+ (R10221, EC 1.1.1.343). Catalysed by 6-phosphogluconate dehydrogenase: gnd.
(4) D-Ribulose 5-phosphate <=> D-Xylulose 5-phosphate (R01529, EC 5.1.3.1). Catalysed by ribulose-phosphate 3-epimerase: D8S85_02050.
(5) From the product of step 3: D-Ribulose 5-phosphate <=> D-Ribose 5-phosphate. D-Ribose 5-phosphate <=> D-Ribulose 5-phosphate (R01056, EC 5.3.1.6). Catalysed by ribose 5-phosphate isomerase B: rpiB (D8S85_11090).
(6) D-Ribose 5-phosphate + D-Xylulose 5-phosphate <=> Sedoheptulose 7-phosphate + D-Glyceraldehyde 3-phosphate. Sedoheptulose 7-phosphate + D-Glyceraldehyde 3-phosphate <=> D-Ribose 5-phosphate + D-Xylulose 5-phosphate (R01641, EC 2.2.1.1). Catalysed by transketolase: D8S85_01905.
(7) Sedoheptulose 7-phosphate + D-Glyceraldehyde 3-phosphate <=> D-Erythrose 4-phosphate + D-Fructose 6-phosphate (R08575, EC 2.2.1.2). Catalysed by transaldolase: fsa (D8S85_18520).
(8) D-Erythrose 4-phosphate + D-Xylulose 5-phosphate <=> D-Fructose 6-phosphate + D-Glyceraldehyde 3-phosphate. D-Fructose 6-phosphate + D-Glyceraldehyde 3-phosphate <=> D-Erythrose 4-phosphate + D-Xylulose 5-phosphate (R01067, EC 2.2.1.1). Catalysed by transketolase: D8S85_01905.
(9) D-Fructose 6-phosphate <=> alpha-D-Glucose 6-phosphate. alpha-D-Glucose 6-phosphate <=> D-Fructose 6-phosphate (R13199, EC 5.3.1.9). Catalysed by glucose-6-phosphate isomerase: D8S85_01380.
(10) alpha-D-Glucose 6-phosphate <=> beta-D-Glucose 6-phosphate (R02739, EC 5.3.1.9). Catalysed by glucose-6-phosphate isomerase: D8S85_01380.

[Phosphate acetyltransferase-acetate kinase pathway, acetyl-CoA => acetate (module M00579, complete in this genome)]
(1) Acetyl-CoA <=> Acetyl phosphate. Acetyl-CoA + Orthophosphate <=> CoA + Acetyl phosphate (R00230, EC 2.3.1.8). Catalysed by phosphate acetyltransferase: pta (D8S85_03400).
(2) Acetyl phosphate <=> Acetate. ATP + Acetate <=> ADP + Acetyl phosphate (R00315, EC 2.7.2.1). Catalysed by acetate kinase: D8S85_03405.

[Reductive pentose phosphate cycle (Calvin cycle) (module M00165, partly present)]
(1) CO2 + D-Ribulose 1,5-bisphosphate <=> 3-Phospho-D-glycerate. Reaction R00024. No gene is listed for this step.
(2) 3-Phospho-D-glycerate <=> 3-Phospho-D-glyceroyl phosphate. ATP + 3-Phospho-D-glycerate <=> ADP + 3-Phospho-D-glyceroyl phosphate (R01512, EC 2.7.2.3). Catalysed by phosphoglycerate kinase: pgk (D8S85_11115).
(3) 3-Phospho-D-glyceroyl phosphate <=> D-Glyceraldehyde 3-phosphate. D-Glyceraldehyde 3-phosphate + Orthophosphate + NAD+ <=> 3-Phospho-D-glyceroyl phosphate + NADH + H+ (R01061, EC 1.2.1.12). Catalysed by glyceraldehyde 3-phosphate dehydrogenase (phosphorylating): gap (D8S85_07000).
(4) D-Glyceraldehyde 3-phosphate <=> Glycerone phosphate (R01015, EC 5.3.1.1). Catalysed by triosephosphate isomerase (TIM): D8S85_00955.
(5) D-Glyceraldehyde 3-phosphate + Glycerone phosphate <=> D-Fructose 1,6-bisphosphate. D-Fructose 1,6-bisphosphate <=> Glycerone phosphate + D-Glyceraldehyde 3-phosphate (R01068, EC 4.1.2.13). Catalysed by fructose-bisphosphate aldolase, class II: D8S85_10740; fructose-bisphosphate aldolase, class I: D8S85_19890.
(6) D-Fructose 1,6-bisphosphate <=> D-Fructose 6-phosphate. D-Fructose 1,6-bisphosphate + H2O <=> D-Fructose 6-phosphate + Orthophosphate (R00762, EC 3.1.3.11). Catalysed by fructose-1,6-bisphosphatase I: D8S85_14550.
(7) D-Fructose 6-phosphate + D-Glyceraldehyde 3-phosphate <=> D-Erythrose 4-phosphate + D-Xylulose 5-phosphate. Reaction R01067 (D8S85_01905), as in step 8 of module M00004.
(8) D-Erythrose 4-phosphate + Glycerone phosphate <=> Sedoheptulose 1,7-bisphosphate. Sedoheptulose 1,7-bisphosphate <=> Glycerone phosphate + D-Erythrose 4-phosphate (R01829, EC 4.1.2.13). Catalysed by fructose-bisphosphate aldolase, class II: D8S85_10740; fructose-bisphosphate aldolase, class I: D8S85_19890.
(9) From the product of step 7: D-Erythrose 4-phosphate + D-Fructose 6-phosphate <=> Sedoheptulose 7-phosphate + D-Glyceraldehyde 3-phosphate. Reaction R08575 (fsa), as in step 7 of module M00004.
(10) From the product of step 8: Sedoheptulose 1,7-bisphosphate <=> Sedoheptulose 7-phosphate. Reaction R01845. No gene is listed for this step.
(11) Sedoheptulose 7-phosphate + D-Glyceraldehyde 3-phosphate <=> D-Ribose 5-phosphate + D-Xylulose 5-phosphate. Reaction R01641 (D8S85_01905), as in step 6 of module M00004.
(12) D-Ribose 5-phosphate <=> D-Ribulose 5-phosphate. Reaction R01056 (rpiB), as in step 5 of module M00004.
(13) From the product of step 11: D-Xylulose 5-phosphate <=> D-Ribulose 5-phosphate. Reaction R01529 (D8S85_02050), as in step 4 of module M00004.
(14) D-Ribulose 5-phosphate <=> D-Ribulose 1,5-bisphosphate. Reaction R01523. No gene is listed for this step.

[Reductive citrate cycle (Arnon-Buchanan cycle) (module M00173, partly present)]
(1) Acetyl-CoA <=> Pyruvate. 2 Reduced ferredoxin + Acetyl-CoA + CO2 + 2 H+ <=> 2 Oxidized ferredoxin + Pyruvate + CoA (R01196, EC 1.2.7.1, 1.2.7.11). Catalysed by 2-oxoglutarate/2-oxoacid ferredoxin oxidoreductase subunit alpha: vorB (D8S85_09180), D8S85_09715; 2-oxoglutarate/2-oxoacid ferredoxin oxidoreductase subunit beta: D8S85_09185, D8S85_09710; pyruvate-ferredoxin/flavodoxin oxidoreductase: nifJ (D8S85_08290). Alternatively: Pyruvate + CoA + Oxidized flavodoxin <=> Acetyl-CoA + CO2 + Reduced flavodoxin (R10866, EC 1.2.8.1). Catalysed by pyruvate-ferredoxin/flavodoxin oxidoreductase: nifJ.
(2) Pyruvate <=> Phosphoenolpyruvate. ATP + Pyruvate + Orthophosphate <=> AMP + Phosphoenolpyruvate + Diphosphate (R00206, EC 2.7.9.1). Catalysed by pyruvate, orthophosphate dikinase: D8S85_08595.
(3) Phosphoenolpyruvate <=> Oxaloacetate. Reaction R00345. No gene is listed for this step.
* Alternative to steps 2-3: Pyruvate <=> Oxaloacetate. ATP + Pyruvate + HCO3- <=> ADP + Orthophosphate + Oxaloacetate (R00344, EC 6.4.1.1). Catalysed by pyruvate carboxylase subunit B: D8S85_06675.
(4) Oxaloacetate <=> (S)-Malate. (S)-Malate + NAD+ <=> Oxaloacetate + NADH + H+ (R00342, EC 1.1.1.37). Catalysed by malate dehydrogenase: mdh (D8S85_09015).
(5) (S)-Malate <=> Fumarate. (S)-Malate <=> Fumarate + H2O (R01082, EC 4.2.1.2). Catalysed by fumarate hydratase, class I: D8S85_06495.
(6) Fumarate <=> Succinate. Quinone + Succinate <=> Hydroquinone + Fumarate (R02164, EC 1.3.5.1). Catalysed by succinate dehydrogenase flavoprotein subunit: D8S85_18235; succinate dehydrogenase iron-sulfur subunit: D8S85_18230; succinate dehydrogenase cytochrome b subunit: D8S85_18240.
(7) Succinate <=> Succinyl-CoA. Reaction R00405. No gene is listed for this step.
(8) Succinyl-CoA <=> 2-Oxoglutarate. 2 Reduced ferredoxin + Succinyl-CoA + CO2 + 2 H+ <=> 2 Oxidized ferredoxin + 2-Oxoglutarate + CoA (R01197, EC 1.2.7.11, 1.2.7.3). Catalysed by 2-oxoglutarate/2-oxoacid ferredoxin oxidoreductase subunit alpha: vorB, D8S85_09715; 2-oxoglutarate/2-oxoacid ferredoxin oxidoreductase subunit beta: D8S85_09185, D8S85_09710; 2-oxoglutarate ferredoxin oxidoreductase subunit delta: D8S85_09175; 2-oxoglutarate ferredoxin oxidoreductase subunit gamma: D8S85_09190.
(9) 2-Oxoglutarate <=> Isocitrate. Reaction R00267. No gene is listed for this step.
(10) Isocitrate <=> cis-Aconitate. Reaction R01900. No gene is listed for this step.
(11) cis-Aconitate <=> Citrate. Reaction R01325. No gene is listed for this step.
(12) Citrate <=> (3S)-Citryl-CoA. Reaction R01322. No gene is listed for this step.
(13) (3S)-Citryl-CoA <=> Oxaloacetate + Acetyl-CoA. Reaction R00354. No gene is listed for this step.

[Further reactions]
* Acetyl-CoA <=> Malonyl-CoA. ATP + Acetyl-CoA + HCO3- <=> ADP + Orthophosphate + Malonyl-CoA (R00742, EC 6.4.1.2). Catalysed by acetyl-CoA carboxylase, biotin carboxylase subunit: D8S85_11170.
* (S)-Methylmalonyl-CoA <=> (R)-Methylmalonyl-CoA. (R)-Methylmalonyl-CoA <=> (S)-Methylmalonyl-CoA (R02765, EC 5.1.99.1). Catalysed by methylmalonyl-CoA/ethylmalonyl-CoA epimerase: mce (D8S85_00830).
* (R)-Methylmalonyl-CoA <=> Succinyl-CoA (R00833, EC 5.4.99.2). Catalysed by methylmalonyl-CoA mutase: mutA (D8S85_12690), D8S85_12695.
* 4-Hydroxybutyryl-CoA <=> Crotonoyl-CoA. 4-Hydroxybutyryl-CoA <=> Crotonoyl-CoA + H2O (R10782, EC 4.2.1.120). Catalysed by 4-hydroxybutyryl-CoA dehydratase / vinylacetyl-CoA-Delta-isomerase: D8S85_11120.
* Acetoacetyl-CoA <=> Acetyl-CoA. 2 Acetyl-CoA <=> CoA + Acetoacetyl-CoA (R00238, EC 2.3.1.9). Catalysed by acetyl-CoA C-acetyltransferase: D8S85_10260.
* (2S)-Ethylmalonyl-CoA <=> (2R)-Ethylmalonyl-CoA (R09979, EC 5.1.99.1). Catalysed by methylmalonyl-CoA/ethylmalonyl-CoA epimerase: mce.
* 2-Oxoglutarate <=> L-Glutamate. L-Glutamate + NADP+ + H2O <=> 2-Oxoglutarate + Ammonia + NADPH + H+ (R00248, EC 1.4.1.13, 1.4.1.4). Catalysed by glutamate dehydrogenase (NADP+): D8S85_11795; glutamate synthase (NADPH) small chain: D8S85_00750.
* Glycine <=> L-Serine. 5,10-Methylenetetrahydrofolate + Glycine + H2O <=> Tetrahydrofolate + L-Serine (R00945, EC 2.1.2.1). Catalysed by glycine hydroxymethyltransferase: D8S85_02895.
* D-Glycerate <=> 2-Phospho-D-glycerate. D-Glycerate + ATP <=> 2-Phospho-D-glycerate + ADP (R08572, EC 2.7.1.165). Catalysed by glycerate 2-kinase: D8S85_02160.
* 2-Phospho-D-glycerate <=> Phosphoenolpyruvate. 2-Phospho-D-glycerate <=> Phosphoenolpyruvate + H2O (R00658, EC 4.2.1.11). Catalysed by enolase 1/2/3: D8S85_15000.
* (3S)-3-Hydroxyadipyl-CoA <=> 3-Oxoadipyl-CoA. (3S)-3-Hydroxyadipyl-CoA + NAD+ <=> 3-Oxoadipyl-CoA + NADH + H+ (R06941, EC 1.1.1.157). Catalysed by 3-hydroxybutyryl-CoA dehydrogenase: D8S85_10400.
* Coenzyme M 7-mercaptoheptanoylthreonine-phosphate heterodisulfide <=> Coenzyme B + Coenzyme M. Coenzyme B + Coenzyme M + 2 Oxidized ferredoxin <=> Coenzyme M 7-mercaptoheptanoylthreonine-phosphate heterodisulfide + 2 Reduced ferredoxin + 2 H+ (R11931, EC 1.8.7.3). Catalysed by heterodisulfide reductase subunit A2: D8S85_20540; heterodisulfide reductase subunit B2: D8S85_20545; heterodisulfide reductase subunit C2: D8S85_20550.
* Coenzyme M 7-mercaptoheptanoylthreonine-phosphate heterodisulfide <=> Coenzyme B + Coenzyme M. Coenzyme B + Coenzyme M + 2 Coenzyme F420 + 2 Reduced ferredoxin + 2 H+ <=> Coenzyme M 7-mercaptoheptanoylthreonine-phosphate heterodisulfide + 2 Reduced coenzyme F420 + 2 Oxidized ferredoxin (R11928, EC 1.8.98.4). Catalysed by heterodisulfide reductase subunit A2: D8S85_20540; heterodisulfide reductase subunit B2: D8S85_20545; heterodisulfide reductase subunit C2: D8S85_20550.
* Coenzyme M 7-mercaptoheptanoylthreonine-phosphate heterodisulfide <=> Coenzyme B + Coenzyme M. Coenzyme B + Coenzyme M + 2 Reduced ferredoxin + 2 H+ <=> Coenzyme M 7-mercaptoheptanoylthreonine-phosphate heterodisulfide + 2 Oxidized ferredoxin + 2 Hydrogen (R11943, EC 1.8.98.5). Catalysed by heterodisulfide reductase subunit A2: D8S85_20540; heterodisulfide reductase subunit B2: D8S85_20545; heterodisulfide reductase subunit C2: D8S85_20550.
* Coenzyme M 7-mercaptoheptanoylthreonine-phosphate heterodisulfide <=> Coenzyme B + Coenzyme M. Coenzyme B + Coenzyme M + 2 Reduced ferredoxin + 2 CO2 + 2 H+ <=> Coenzyme M 7-mercaptoheptanoylthreonine-phosphate heterodisulfide + 2 Oxidized ferredoxin + 2 Formate (R11944, EC 1.8.98.6). Catalysed by heterodisulfide reductase subunit A2: D8S85_20540; heterodisulfide reductase subunit B2: D8S85_20545; heterodisulfide reductase subunit C2: D8S85_20550.
* Formate + Tetrahydrofolate <=> 10-Formyltetrahydrofolate. Tetrahydrofolate + Formate + ATP <=> ADP + Orthophosphate + 10-Formyltetrahydrofolate (R00943, EC 6.3.4.3). Catalysed by formate--tetrahydrofolate ligase: D8S85_02570.
* 10-Formyltetrahydrofolate <=> 5,10-Methenyltetrahydrofolate. 5,10-Methenyltetrahydrofolate + H2O <=> 10-Formyltetrahydrofolate + H+ (R01655, EC 3.5.4.9). Catalysed by methylenetetrahydrofolate dehydrogenase (NADP+) / methenyltetrahydrofolate cyclohydrolase: folD (D8S85_08570).
* 5,10-Methenyltetrahydrofolate <=> 5,10-Methylenetetrahydrofolate. 5,10-Methylenetetrahydrofolate + NADP+ <=> 5,10-Methenyltetrahydrofolate + NADPH (R01220, EC 1.5.1.5). Catalysed by methylenetetrahydrofolate dehydrogenase (NADP+) / methenyltetrahydrofolate cyclohydrolase: folD.
* 5,10-Methylenetetrahydrofolate <=> 5-Methyltetrahydrofolate. 5-Methyltetrahydrofolate + NAD+ <=> 5,10-Methylenetetrahydrofolate + NADH + H+ (R07168, EC 1.5.1.54). Catalysed by methylenetetrahydrofolate reductase (NADH): metF (D8S85_03070).
* (2R)-3-Sulfolactate <=> 3-Sulfopyruvate. (2R)-3-Sulfolactate + NAD+ <=> 3-Sulfopyruvate + NADH + H+ (R07136, EC 1.1.1.37). Catalysed by malate dehydrogenase: mdh.
* L-Aspartate <=> 4-Phospho-L-aspartate. ATP + L-Aspartate <=> ADP + 4-Phospho-L-aspartate (R00480, EC 2.7.2.4). Catalysed by aspartate kinase: D8S85_14540, D8S85_18465.
* 4-Phospho-L-aspartate <=> L-Aspartate 4-semialdehyde. L-Aspartate 4-semialdehyde + Orthophosphate + NADP+ <=> 4-Phospho-L-aspartate + NADPH + H+ (R02291, EC 1.2.1.11). Catalysed by aspartate-semialdehyde dehydrogenase: D8S85_10945.
* D-Fructose 6-phosphate <=> D-Fructose 1,6-bisphosphate. ATP + D-Fructose 6-phosphate <=> ADP + D-Fructose 1,6-bisphosphate (R00756, EC 2.7.1.11). Catalysed by 6-phosphofructokinase 1: pfkA (D8S85_20900); ATP-dependent phosphofructokinase / diphosphate-dependent phosphofructokinase: D8S85_18485.
* Oxaloacetate <=> Phosphoenolpyruvate. ATP + Oxaloacetate <=> ADP + Phosphoenolpyruvate + CO2 (R00341, EC 4.1.1.49). Catalysed by phosphoenolpyruvate carboxykinase (ATP): pckA (D8S85_17190).
* Acetaldehyde <=> Acetate. Acetaldehyde + NAD+ + H2O <=> Acetate + NADH + H+ (R00710, EC 1.2.1.3). Catalysed by aldehyde dehydrogenase (NAD+): D8S85_09550.
* Acetate <=> Acetyl-CoA. ATP + Acetate + CoA <=> ADP + Acetyl-CoA + Orthophosphate (R00229, EC 6.2.1.13). Catalysed by acetate---CoA ligase (ADP-forming): D8S85_14555.
* Pyruvate <=> Phosphoenolpyruvate. ATP + Pyruvate <=> ADP + Phosphoenolpyruvate (R00200, EC 2.7.1.40). Catalysed by pyruvate kinase: pyk (D8S85_07355).
* Pyruvate <=> Acetyl-CoA. Pyruvate + CoA + NAD+ <=> Acetyl-CoA + CO2 + NADH + H+ (R00209, EC 1.2.1.104). Catalysed by dihydrolipoyl dehydrogenase: lpdA (D8S85_18150).
* (S)-3-Hydroxybutanoyl-CoA <=> Acetoacetyl-CoA. (S)-3-Hydroxybutanoyl-CoA + NADP+ <=> Acetoacetyl-CoA + NADPH + H+ (R01976, EC 1.1.1.157). Catalysed by 3-hydroxybutyryl-CoA dehydrogenase: D8S85_10400.
* L-Glutamate <=> L-Glutamine. 2 L-Glutamate + NADP+ <=> L-Glutamine + 2-Oxoglutarate + NADPH + H+ (R00114, EC 1.4.1.13). Catalysed by glutamate synthase (NADPH) small chain: D8S85_00750.
* 2-Oxoglutarate <=> Succinyl-CoA. 2-Oxoglutarate + CoA + NAD+ <=> Succinyl-CoA + CO2 + NADH + H+ (R08549, EC 1.2.1.105). Catalysed by dihydrolipoyl dehydrogenase: lpdA.
* L-Glutamate <=> 4-Aminobutanoate. L-Glutamate <=> 4-Aminobutanoate + CO2 (R00261, EC 4.1.1.15). Catalysed by glutamate decarboxylase: D8S85_00075.
* L-Glutamate <=> L-Glutamyl-tRNA(Glu). tRNA(Glu) + L-Glutamate + ATP <=> L-Glutamyl-tRNA(Glu) + Diphosphate + AMP (R05578, EC 6.1.1.17). Catalysed by glutamyl-tRNA synthetase: D8S85_13320.
* Hydroxymethylbilane <=> Uroporphyrinogen III. Hydroxymethylbilane <=> Uroporphyrinogen III + H2O (R03165, EC 4.2.1.75). Catalysed by uroporphyrinogen-III synthase: D8S85_13175.
* 3-Phospho-D-glycerate <=> 3-Phosphonooxypyruvate. 3-Phospho-D-glycerate + NAD+ <=> 3-Phosphonooxypyruvate + NADH + H+ (R01513, EC 1.1.1.95). Catalysed by D-3-phosphoglycerate dehydrogenase / 2-oxoglutarate reductase: D8S85_18585.
* Glycerone phosphate <=> Methylglyoxal. Glycerone phosphate <=> Methylglyoxal + Orthophosphate (R01016, EC 4.2.3.3). Catalysed by methylglyoxal synthase: D8S85_17145.
* D-Fructose 6-phosphate <=> D-Fructose 1,6-bisphosphate. Diphosphate + D-Fructose 6-phosphate <=> Orthophosphate + D-Fructose 1,6-bisphosphate (R00764, EC 2.7.1.90). Catalysed by ATP-dependent phosphofructokinase / diphosphate-dependent phosphofructokinase: D8S85_18485.
* D-Ribose 5-phosphate <=> 5-Phospho-alpha-D-ribose 1-diphosphate. ATP + D-Ribose 5-phosphate <=> AMP + 5-Phospho-alpha-D-ribose 1-diphosphate (R01049, EC 2.7.6.1). Catalysed by ribose-phosphate pyrophosphokinase: D8S85_13850.
* Glutaconyl-1-CoA <=> Crotonoyl-CoA. Glutaconyl-1-CoA <=> Crotonoyl-CoA + CO2 (R03028, EC 1.3.8.6, 7.2.4.5). Catalysed by carboxybiotin decarboxylase: D8S85_00810; glutaconyl-CoA/methylmalonyl-CoA decarboxylase subunit gamma: D8S85_00815; glutaconyl-CoA/methylmalonyl-CoA decarboxylase subunit delta: D8S85_00820.
* L-Serine <=> O-Acetyl-L-serine. L-Serine + Acetyl-CoA <=> O-Acetyl-L-serine + CoA (R00586, EC 2.3.1.30). Catalysed by serine O-acetyltransferase: D8S85_03815, D8S85_16540.
* L-Serine <=> 5,10-Methylenetetrahydromethanopterin. L-Serine + 5,6,7,8-Tetrahydromethanopterin <=> 5,10-Methylenetetrahydromethanopterin + Glycine + H2O (R09099, EC 2.1.2.1). Catalysed by glycine hydroxymethyltransferase: D8S85_02895.
* 2-Phospho-D-glycerate <=> 3-Phospho-D-glycerate (R01518, EC 5.4.2.11, 5.4.2.12). Catalysed by 2,3-bisphosphoglycerate-dependent phosphoglycerate mutase: D8S85_20985; 2,3-bisphosphoglycerate-independent phosphoglycerate mutase: D8S85_16945; 2,3-bisphosphoglycerate-dependent phosphoglycerate mutase: D8S85_10815.
* alpha-D-Glucose 6-phosphate <=> beta-D-Fructose 6-phosphate (R02740, EC 5.3.1.9). Catalysed by glucose-6-phosphate isomerase: D8S85_01380.
* L-Aspartate 4-semialdehyde <=> (2S,4S)-4-Hydroxy-2,3,4,5-tetrahydrodipicolinate. L-Aspartate 4-semialdehyde + Pyruvate <=> (2S,4S)-4-Hydroxy-2,3,4,5-tetrahydrodipicolinate + H2O (R10147, EC 4.3.3.7). Catalysed by 4-hydroxy-tetrahydrodipicolinate synthase: D8S85_18375.
* Ammonia <=> L-Glutamine. ATP + L-Glutamate + Ammonia <=> ADP + Orthophosphate + L-Glutamine (R00253, EC 6.3.1.2). Catalysed by glutamine synthetase: D8S85_06885, D8S85_18125.
* 3'-Phosphoadenylyl sulfate <=> Adenylyl sulfate. 3'-Phosphoadenylyl sulfate + H2O <=> Adenylyl sulfate + Orthophosphate (R00508, EC 3.1.3.7). Catalysed by bifunctional oligoribonuclease and PAP phosphatase NrnA: D8S85_02500.
* Carbamoyl phosphate <=> Ammonia + CO2. ATP + Ammonia + HCO3- <=> ADP + Carbamoyl phosphate + H2O (R00150, EC 2.7.2.2). Catalysed by carbamate kinase: D8S85_18560.
* UDP-glucose <=> UDP-glucuronate. UDP-glucose + H2O + 2 NAD+ <=> UDP-glucuronate + 2 NADH + 2 H+ (R00286, EC 1.1.1.22). Catalysed by UDPglucose 6-dehydrogenase: D8S85_13710, D8S85_19770.
* D-Fructose 1-phosphate <=> Glycerone phosphate. D-Fructose 1-phosphate <=> Glycerone phosphate + D-Glyceraldehyde (R02568, EC 4.1.2.13). Catalysed by fructose-bisphosphate aldolase, class II: D8S85_10740; fructose-bisphosphate aldolase, class I: D8S85_19890.
* alpha-D-Glucose <=> beta-D-Glucose (R01602, EC 5.1.3.3). Catalysed by aldose 1-epimerase: D8S85_09255.
* beta-D-Glucose <=> beta-D-Glucose 6-phosphate. ATP + beta-D-Glucose <=> ADP + beta-D-Glucose 6-phosphate (R01600, EC 2.7.1.2). Catalysed by glucokinase: D8S85_06890, D8S85_08655.
* alpha-D-Glucose <=> alpha-D-Glucose 6-phosphate. ATP + alpha-D-Glucose <=> ADP + alpha-D-Glucose 6-phosphate (R01786, EC 2.7.1.2). Catalysed by glucokinase: D8S85_06890, D8S85_08655.
* D-Glucose 1-phosphate <=> alpha-D-Glucose 6-phosphate (R00959, EC 5.4.2.2). Catalysed by phosphoglucomutase: D8S85_09840.
* Butanoyl-CoA <=> Crotonoyl-CoA. Butanoyl-CoA + FAD <=> FADH2 + Crotonoyl-CoA (R01175, EC 1.3.8.1). Catalysed by butyryl-CoA dehydrogenase: D8S85_10265.
* L-Threonine <=> Glycine. L-Threonine <=> Glycine + Acetaldehyde (R00751, EC 4.1.2.48). Catalysed by threonine aldolase: D8S85_00805.
* meso-2,6-Diaminoheptanedioate <=> L-Lysine. meso-2,6-Diaminoheptanedioate <=> L-Lysine + CO2 (R00451, EC 4.1.1.20). Catalysed by diaminopimelate decarboxylase: lysA (D8S85_18460).
* 2-Carboxy-2,5-dihydro-5-oxofuran-2-acetate <=> 2-Oxo-2,3-dihydrofuran-5-acetate. 2-Carboxy-2,5-dihydro-5-oxofuran-2-acetate <=> 2-Oxo-2,3-dihydrofuran-5-acetate + CO2 (R03470, EC 4.1.1.44). Catalysed by 4-carboxymuconolactone decarboxylase: D8S85_04665.
* D-Allose 6-phosphate <=> D-Allulose 6-phosphate (R09030, EC 5.3.1.6). Catalysed by ribose 5-phosphate isomerase B: rpiB.
* O-Phospho-L-serine <=> 3-Phosphonooxypyruvate. O-Phospho-L-serine + 2-Oxoglutarate <=> 3-Phosphonooxypyruvate + L-Glutamate (R04173, EC 2.6.1.52). Catalysed by phosphoserine aminotransferase: serC (D8S85_18580).
* 2,3,4,5-Tetrahydrodipicolinate <=> (2S,4S)-4-Hydroxy-2,3,4,5-tetrahydrodipicolinate. 2,3,4,5-Tetrahydrodipicolinate + NAD+ + H2O <=> (2S,4S)-4-Hydroxy-2,3,4,5-tetrahydrodipicolinate + NADH + H+ (R04198, EC 1.17.1.8). Catalysed by 4-hydroxy-tetrahydrodipicolinate reductase: dapB (D8S85_02810).
* 2,3,4,5-Tetrahydrodipicolinate <=> (2S,4S)-4-Hydroxy-2,3,4,5-tetrahydrodipicolinate. 2,3,4,5-Tetrahydrodipicolinate + NADP+ + H2O <=> (2S,4S)-4-Hydroxy-2,3,4,5-tetrahydrodipicolinate + NADPH + H+ (R04199, EC 1.17.1.8). Catalysed by 4-hydroxy-tetrahydrodipicolinate reductase: dapB.
* N-Succinyl-LL-2,6-diaminoheptanedioate <=> N-Succinyl-2-L-amino-6-oxoheptanedioate. N-Succinyl-LL-2,6-diaminoheptanedioate + 2-Oxoglutarate <=> N-Succinyl-2-L-amino-6-oxoheptanedioate + L-Glutamate (R04475, EC 2.6.1.17). Catalysed by acetylornithine/N-succinyldiaminopimelate aminotransferase: D8S85_11910.
* Chloroacetaldehyde <=> Chloroacetic acid. Chloroacetaldehyde + NAD+ + H2O <=> Chloroacetic acid + NADH + H+ (R05286, EC 1.2.1.3). Catalysed by aldehyde dehydrogenase (NAD+): D8S85_09550.
* trans-3-Chloroallyl aldehyde <=> trans-3-Chloroacrylic acid. trans-3-Chloroallyl aldehyde + H2O <=> trans-3-Chloroacrylic acid + 2 H+ (R05237, EC 1.2.1.3). Catalysed by aldehyde dehydrogenase (NAD+): D8S85_09550.
* cis-3-Chloroallyl aldehyde <=> cis-3-Chloroacrylic acid. cis-3-Chloroallyl aldehyde + H2O <=> cis-3-Chloroacrylic acid + 2 H+ (R05238, EC 1.2.1.3). Catalysed by aldehyde dehydrogenase (NAD+): D8S85_09550.
* 3-Hydroxy-5-oxohexanoate <=> 3-Hydroxy-5-oxohexanoyl-CoA. 3-Hydroxy-5-oxohexanoate + Acetyl-CoA <=> 3-Hydroxy-5-oxohexanoyl-CoA + Acetate (R07832, EC 2.8.3.8). Catalysed by acetate CoA/acetoacetate CoA-transferase alpha subunit: D8S85_10205; acetate CoA/acetoacetate CoA-transferase beta subunit: D8S85_10255.

[Modules complete in this genome]
* Pentose phosphate pathway (Pentose phosphate cycle) (M00004)
* Pentose phosphate pathway, oxidative phase, glucose-6P => ribulose-5P (M00006)
* Pentose phosphate pathway, non-oxidative phase, fructose-6P => ribose-5P (M00007)
* Phosphate acetyltransferase-acetate kinase pathway, acetyl-CoA => acetate (M00579)

[Related pathways]
* Glycolysis / Gluconeogenesis; Citrate cycle (TCA cycle); Pentose phosphate pathway; Fructose and mannose metabolism; Ascorbate and aldarate metabolism; Purine metabolism; Glycine, serine and threonine metabolism; Lysine biosynthesis; Lysine degradation; Tyrosine metabolism; Phenylalanine metabolism; Benzoate degradation; Inositol phosphate metabolism; Pyruvate metabolism; Chloroalkane and chloroalkene degradation; Glyoxylate and dicarboxylate metabolism; Methane metabolism; Carbon fixation by Calvin cycle; Other carbon fixation pathways; Vitamin B6 metabolism; Nicotinate and nicotinamide metabolism; Nitrogen metabolism; Sulfur metabolism
